One subsystem of AGORA2 Enterobacter aerogenes EA1509E, a genome-scale metabolic model of Enterobacter aerogenes EA1509E, version 2.01: 14 reactions and 35 genes.

- 2-Hydroxy-3-oxoadipate + CO2 ⇌ 2-Oxoglutarate + glyoxylate + H+ in the cytosol. 2-Hydroxy-3-oxoadipate glyoxylate-lyase (carboxylating), encoded by EAEROS_RS01755.
- glyoxylate + H2O + NAD+ → 2 H+ + NADH + oxalate(2-) in the cytosol. Glyoxylate Oxidase, encoded by EAEROS_RS24880 or WP_015369755.1 or WP_015370094.1 or EAEROS_RS08700 or gapA [WP_004203784.1] or I6L72_RS20460 [WP_015369681.1] or EAEROS_RS22835 or EAEROS_RS13055 or EAEROS_RS23215 or WP_015367822.1.
- CoA + H+ + L-malate ⇌ Acetyl-CoA + glyoxylate + H2O in the cytosol. Glyoxylate synthase, reversible (EC 2.3.3.9), encoded by 935296.3.3627_44.peg.
- Formate + NAD+ → CO2 + NADH in the cytosol. Formate Dehydrogenase (EC 1.2.1.2), encoded by EAEROS_RS06355 or (EAEROS_RS06345 or EAEROS_RS06340) or EAEROS_RS06350 or EAEROS_RS06535 or (EAEROS_RS19015 or EAEROS_RS19020) or EAEROS_RS19030 or EAEROS_RS19025 or EAEROS_RS19010.
- CO2 + glycolaldehyde → H+ + 3-hydroxypyruvate in the cytosol. Glycoaldehyde:CO2 ligase (EC 4.1.1.40), encoded by EAEROS_RS07950 or WP_015366803.1.
- 3-hydroxypyruvate ⇌ 2-Hydroxy-3-oxopropanoate in the cytosol. hydroxypyruvate isomerase (EC 5.3.1.22), encoded by EAEROS_RS07500.
- 2-Hydroxy-3-oxopropanoate + H+ + NADH → D-glycerate + NAD+ in the cytosol. tartronate semialdehyde reductase irreversible, encoded by (EAEROS_RS22220 or garR [WP_015369560.1]) or (garR [WP_015369560.1] or EAEROS_RS22220).
- ATP + D-glycerate → D-Glycerate 2-phosphate + ADP + H+ in the cytosol. Glycerate Kinase (EC 2.7.1.165, 2.7.1.31), encoded by pdxY [WP_015366860.1] or EAEROS_RS08225 or EAEROS_RS01225.
- H+ + L-tartrate ⇌ CO2 + D-glycerate in the cytosol. (R,R)-tartrate carboxy-lyase (D-glycerate-forming) (EC 4.1.1.73), encoded by EAEROS_RS10240 and EAEROS_RS10240.
- 2-Hydroxy-3-oxopropanoate + H+ + NADPH ⇌ D-glycerate + NADP+ in the cytosol. tartronate semialdehyde reductase, NADP (EC 1.1.1.60), encoded by (garR [WP_015369560.1] or EAEROS_RS22220) or (garR [WP_015369560.1] or EAEROS_RS22220).
- H+ + (S)-lactaldehyde + NADH ⇌ (S)-propane-1,2-diol + NAD+ in the cytosol. lacaldehyde reductase (S-propane-1,2-diol forming) (EC 1.1.1.77), encoded by fucO [WP_015368948.1] or fucO [WP_015368948.1].
- 2-phosphonatoglycolate(3-) + H2O → glycolate + phosphate in the cytosol. Phosphoglycolate Phosphatase (EC 3.1.3.18), encoded by EAEROS_RS21195 or WP_015369390.1.
- NAD+ + L-tartrate ⇌ H+ + NADH + Oxaloglycolate in the cytosol. tartrate dehydrogenase (EC 1.1.1.93), encoded by (EAEROS_RS10240 and EAEROS_RS10240) or (WP_015367268.1 or EAEROS_RS10240).
- NAD+ + meso-Tartrate ⇌ H+ + NADH + Oxaloglycolate in the cytosol. meso-Tartaric acid:NAD+ oxidoreductase (EC 1.1.1.93), encoded by (EAEROS_RS10240 and EAEROS_RS10240) or (EAEROS_RS10240 or WP_015367268.1).

Genes: EAEROS_RS01755, EAEROS_RS06355, EAEROS_RS06345, EAEROS_RS06340, EAEROS_RS06350, EAEROS_RS06535, EAEROS_RS19015, EAEROS_RS19020, EAEROS_RS19030, EAEROS_RS19025, EAEROS_RS19010, EAEROS_RS07950, WP_015366803.1, EAEROS_RS24880, WP_015369755.1, WP_015370094.1, EAEROS_RS08700, gapA, I6L72_RS20460, EAEROS_RS22835, EAEROS_RS13055, EAEROS_RS23215, WP_015367822.1, 935296.3.3627_44.peg, pdxY, EAEROS_RS08225, EAEROS_RS01225, EAEROS_RS07500, fucO, EAEROS_RS21195, WP_015369390.1, EAEROS_RS10240, WP_015367268.1, EAEROS_RS22220, garR

Subsystem: Glyoxylate and dicarboxylate metabolism